Lactobacillus sharpeae JCM 1186 = DSM 20505 (Tjmoutinho/Lactobacillus): Glycerophospholipid metabolism
Organism: Lacticaseibacillus sharpeae JCM 1186 = DSM 20505
9 reactions and 9 genes.
The model file names no subsystems; reactions are grouped by the subsystem or pathway that their identifiers have in BiGG, VMH, KEGG or MetaCyc, so a group may be only a fragment of its pathway.

- H2O + Glycerophosphocholine → H+ + Glycerol-3-phosphate + Choline in the cytosol. sn-Glycero-3-phosphocholine glycerophosphohydrolase (EC 3.1.4.2, 3.1.4.46), encoded by 1291052_._4_._peg_._2449.
- NADP + Glycerol-3-phosphate ⇌ NADPH + H+ + Glycerone-phosphate in the cytosol. sn-Glycerol-3-phosphate:NADP+ 2-oxidoreductase (EC 1.1.1.94), encoded by (1291052_._4_._peg_._715 or 1291052_._4_._peg_._716 or 1291052_._4_._peg_._717) or (1291052_._4_._peg_._715 or 1291052_._4_._peg_._716 or 1291052_._4_._peg_._717).
- NAD + Glycerol-3-phosphate ⇌ NADH + H+ + Glycerone-phosphate in the cytosol. sn-Glycerol-3-phosphate:NAD+ 2-oxidoreductase (EC 1.1.1.8, 1.1.1.94), encoded by (1291052_._4_._peg_._715 or 1291052_._4_._peg_._716 or 1291052_._4_._peg_._717) or (1291052_._4_._peg_._715 or 1291052_._4_._peg_._716 or 1291052_._4_._peg_._717).
- Glycerone-phosphate + Acyl-CoA ⇌ CoA + Acylglycerone phosphate in the cytosol. Acyl-CoA:glycerone-phosphate O-acyltransferase (EC 2.3.1.42), encoded by 1291052_._4_._peg_._1936.
- H2O + Glycerophosphoethanolamine ⇌ H+ + Glycerol-3-phosphate + Aminoethanol in the cytosol. sn-Glycero-3-phosphoethanolamine glycerophosphohydrolase (EC 3.1.4.2, 3.1.4.46), encoded by 1291052_._4_._peg_._2449.
- CTP + Glycerol-3-phosphate ⇌ PPi + CDPglycerol in the cytosol. CTP:sn-glycerol-3-phosphate cytidylyltransferase (EC 2.7.7.39), encoded by 1291052_._4_._peg_._2736.
- Aminoethanol ⇌ NH3 + Acetaldehyde in the cytosol. ethanolamine ammonia-lyase (acetaldehyde-forming) (EC 4.3.1.7), encoded by 1291052_._4_._peg_._222.
- ATP + Choline ⇌ ADP + H+ + Phosphocholine in the cytosol. ATP:choline phosphotransferase (EC 2.7.1.32), encoded by 1291052_._4_._peg_._439.
- CTP + Phosphoethanolamine ⇌ PPi + CDPethanolamine in the cytosol. CTP:ethanolamine-phosphate cytidylyltransferase (EC 2.7.7.14), encoded by 1291052_._4_._peg_._1265.